A KEGG organism pathway
Organism: Burkholderia pseudomallei HBPUB10134a (Prokaryotes > Bacteria > Betaproteobacteria > Burkholderia)
The steps and any description are KEGG's general ones. This genome's genes are matched to them by orthology.

[Reactions]
  Chorismate <=> Isochorismate (R01717, EC 5.4.4.2). Catalysed by salicylate biosynthesis isochorismate synthase: DR55_4769.
  Isochorismate => Salicylate. Isochorismate <=> Salicylate + Pyruvate (R06602, EC 4.2.99.21). Catalysed by isochorismate pyruvate lyase: pchB (DR55_4768).

[Other genes on the map]
  DR55_4766: AMP-binding enzyme family protein [K12238; EC 6.2.1.61]
  DR55_4764: amino acid adenylation domain protein [K12239; EC 6.2.1.69]
  DR55_4763: amino acid adenylation domain protein [K12240; EC 6.2.1.69]
  DR55_4762: thiazolinyl imide reductase family protein [K12241]

The pathway described above: Biosynthesis of siderophore group nonribosomal peptides - Burkholderia pseudomallei HBPUB10134a
KEGG pathway bpsh01053
Class: Metabolism > Metabolism of terpenoids and polyketides
